AGORA2 Escherichia coli BW2952: Citric acid cycle
Organism: Escherichia coli BW2952
24 reactions and 36 genes.

1. aconitase (half-reaction A, Citrate hydro-lyase), EC 4.2.1.3
   Citrate <=> cis-Aconitate + H2O  (cytosol)
   Genes: BWG_RS00600 or (BWG_RS06125 and BWG_RS06125)

2. aconitase (half-reaction B, Isocitrate hydro-lyase), EC 4.2.1.3
   cis-Aconitate + H2O <=> Isocitrate  (cytosol)
   Genes: BWG_RS00600 or (BWG_RS06125 and BWG_RS06125)

3. isocitrate dehydrogenase NAD irreversible
   Isocitrate + NAD+ => 2-Oxoglutarate + CO2 + NADH  (cytosol)

4. 2-oxoglutarate dehydrogenase, EC 1.2.4.2
   2-Oxoglutarate + H+ + Thiamine diphosphate => 3-Carboxy-1-hydroxypropyl-ThPP + CO2  (cytosol)
   Genes: 595496.3.119_13.peg or 595496.3.652_11.peg or 595496.3.653_12.peg

5. 3-Carboxy-1-hydroxypropyl-ThPP:lipoamide, EC 1.2.4.2
   3-Carboxy-1-hydroxypropyl-ThPP + lipoamide <=> S-Succinyldihydrolipoamide + Thiamine diphosphate  (cytosol)
   Genes: 595496.3.119_13.peg or 595496.3.652_11.peg or 595496.3.653_12.peg

6. Isocitrate Dehydrogenase (NADP), EC 1.1.1.42
   Isocitrate + NADP+ => 2-Oxoglutarate + CO2 + NADPH  (cytosol)
   Genes: 595496.3.1083_7.peg

7. Isocitrate lyase, EC 4.1.3.1
   Isocitrate => glyoxylate + Succinate  (cytosol)
   Genes: 595496.3.4011_41.peg

8. succinate dehydrogenase
   FAD + Succinate => FADH2 + Fumarate  (cytosol)

9. fumarate reductase, EC 1.3.99.1
   Fumarate + Menaquinol 8 => Menaquinone 8 + Succinate  (cytosol)
   Genes: 595496.3.4228_26.peg or 595496.3.4229_24.peg

10. succinate dehydrogenase (irreversible) (menaquinone8)
   Menaquinone 8 + Succinate => Fumarate + Menaquinol 8  (cytosol)
   Genes: 595496.3.647_29.peg or 595496.3.648_33.peg

11. fumarate reductase, EC 1.3.99.1
   2-Demethylmenaquinol 8 + Fumarate => 2-Demethylmenaquinone 8 + Succinate  (cytosol)
   Genes: 595496.3.4228_26.peg or 595496.3.4229_24.peg

12. succinate dehydrogenase (irreversible), EC 1.3.5.2
   Ubiquinone-8 + Succinate => Fumarate + Ubiquinol-8  (cytosol)
   Genes: 595496.3.647_29.peg or 595496.3.648_33.peg

13. fumarate reductase, EC 1.3.99.1
   Fumarate + Ubiquinol-8 => Ubiquinone-8 + Succinate  (cytosol)

14. succinyl-CoA synthetase (ADP-forming), EC 6.2.1.5
   ATP + CoA + Succinate <=> ADP + phosphate + Succinyl-CoA  (cytosol)
   Genes: 595496.3.654_21.peg or 595496.3.655_20.peg

15. succinyl-CoA:enzyme N6-(dihydrolipoyl)lysine S-succinyltransferase, irreversible
   dihydrolipoamide + Succinyl-CoA => S-Succinyldihydrolipoamide + CoA  (cytosol)
   Genes: 595496.3.119_13.peg or 595496.3.652_11.peg or 595496.3.653_12.peg

16. Fumarase, EC 4.2.1.2
   Fumarate + H2O <=> L-malate  (cytosol)
   Genes: 595496.3.1571_36.peg or 595496.3.1572_34.peg or 595496.3.4197_35.peg or 595496.3.4214_36.peg

17. (S)-Malate:FAD oxidoreductase, irreversible
   FAD + L-malate => FADH2 + Oxaloacetate  (cytosol)
   Genes: WP_000758077.1 or BWG_RS10970

18. Malate Dehydrogenase, EC 1.1.1.299, 1.1.1.37
   L-malate + NAD+ <=> H+ + NADH + Oxaloacetate  (cytosol)
   Genes: 595496.3.3217_38.peg

19. ITP oxaloacetate carboxy lyase adding ITP phosphoenolpyruvate forming, irreversible
   ITP(3-) + Oxaloacetate => CO2 + IDP(3-) + Phosphoenolpyruvate  (cytosol)
   Genes: BWG_RS18360

20. Oxaloacetate synthase, reversible, EC 2.3.3.1, 2.3.3.3, 4.1.3.7
   Citrate + CoA + H+ <=> Acetyl-CoA + H2O + Oxaloacetate  (cytosol)
   Genes: 595496.3.646.peg

21. phosphoenolpyruvate carboxykinase, EC 4.1.1.49
   ATP + Oxaloacetate => ADP + CO2 + Phosphoenolpyruvate  (cytosol)
   Genes: BWG_RS17090

22. malic enzyme (NAD), EC 1.1.1.38
   L-malate + NAD+ => CO2 + NADH + Pyruvate  (cytosol)
   Genes: WP_000433476.1 or BWG_RS07215

23. Citrate Lyase, EC 4.1.3.6
   Citrate => Acetate + Oxaloacetate  (cytosol)
   Genes: BWG_RS02735 or (WP_000192242.1 or BWG_RS02730) or BWG_RS02740

24. succinate dehyrdogenase, EC 1.3.99.1
   FADH2 + Ubiquinone-8 <=> FAD + Ubiquinol-8  (cytosol)
   Genes: ((BWG_RS21415 or BWG_RS03280) and (BWG_RS21420 or BWG_RS03275 or WP_000775540.1)) or BWG_RS03265 or BWG_RS03270

Genes: 595496.3.119_13.peg, 595496.3.652_11.peg, 595496.3.653_12.peg, BWG_RS00600, BWG_RS06125, BWG_RS02735, WP_000192242.1, BWG_RS02730, BWG_RS02740, 595496.3.4228_26.peg, 595496.3.4229_24.peg, 595496.3.1571_36.peg, 595496.3.1572_34.peg, 595496.3.4197_35.peg, 595496.3.4214_36.peg, 595496.3.1083_7.peg, 595496.3.4011_41.peg, WP_000758077.1, BWG_RS10970, 595496.3.3217_38.peg, WP_000433476.1, BWG_RS07215, BWG_RS18360, 595496.3.646.peg, BWG_RS17090, BWG_RS21415, BWG_RS03280, BWG_RS21420, BWG_RS03275, WP_000775540.1, BWG_RS03265, BWG_RS03270, 595496.3.647_29.peg, 595496.3.648_33.peg, 595496.3.654_21.peg, 595496.3.655_20.peg